# Carbon metabolism - Pyrococcus furiosus DSM 3638
KEGG pathway pfu01200
Organism: Pyrococcus furiosus DSM 3638 (Prokaryotes > Archaea > Methanobacteriota > Pyrococcus)
Projected from a reference pathway through KEGG orthologs, so not all of it need apply to this organism.
Class: Pathway map

Glycolysis (Embden-Meyerhof pathway), glucose => pyruvate (module M00001, complete in this genome):
1. alpha-D-Glucose => alpha-D-Glucose 6-phosphate. alpha-D-Glucose + ADP <=> alpha-D-Glucose 6-phosphate + AMP (R09085, EC 2.7.1.147). Catalysed by ADP-dependent phosphofructokinase/glucokinase: PF0312, PF1784.
2. alpha-D-Glucose 6-phosphate <=> D-Fructose 6-phosphate (R13199, EC 5.3.1.9). Catalysed by glucose-6-phosphate isomerase, archaeal: PF0196.
3. D-Fructose 6-phosphate => D-Fructose 1,6-bisphosphate. ADP + D-Fructose 6-phosphate <=> AMP + D-Fructose 1,6-bisphosphate (R05805, EC 2.7.1.146). Catalysed by ADP-dependent phosphofructokinase/glucokinase: PF0312, PF1784.
4. D-Fructose 1,6-bisphosphate <=> Glycerone phosphate + D-Glyceraldehyde 3-phosphate (R01068, EC 4.1.2.13). Catalysed by fructose 1,6-bisphosphate aldolase/phosphatase: PF0613; fructose-bisphosphate aldolase, class I: PF1956.
5. Glycerone phosphate <=> D-Glyceraldehyde 3-phosphate. D-Glyceraldehyde 3-phosphate <=> Glycerone phosphate (R01015, EC 5.3.1.1). Catalysed by triosephosphate isomerase (TIM): PF1920.
6. D-Glyceraldehyde 3-phosphate <=> 3-Phospho-D-glyceroyl phosphate. D-Glyceraldehyde 3-phosphate + Orthophosphate + NAD+ <=> 3-Phospho-D-glyceroyl phosphate + NADH + H+ (R01061, EC 1.2.1.59). Catalysed by glyceraldehyde-3-phosphate dehydrogenase (NAD(P)+) (phosphorylating): PF1874. Alternatively: D-Glyceraldehyde 3-phosphate + Orthophosphate + NADP+ <=> 3-Phospho-D-glyceroyl phosphate + NADPH + H+ (R01063, EC 1.2.1.59). Catalysed by glyceraldehyde-3-phosphate dehydrogenase (NAD(P)+) (phosphorylating): PF1874.
7. 3-Phospho-D-glyceroyl phosphate <=> 3-Phospho-D-glycerate. ATP + 3-Phospho-D-glycerate <=> ADP + 3-Phospho-D-glyceroyl phosphate (R01512, EC 2.7.2.3). Catalysed by phosphoglycerate kinase: PF1057.
- Alternative to steps 6-7: D-Glyceraldehyde 3-phosphate => 3-Phospho-D-glycerate. D-Glyceraldehyde 3-phosphate + H2O + 2 Oxidized ferredoxin <=> 3-Phospho-D-glycerate + 2 H+ + 2 Reduced ferredoxin (R07159, EC 1.2.7.6). Catalysed by glyceraldehyde-3-phosphate dehydrogenase (ferredoxin): PF0464.
8. 3-Phospho-D-glycerate <=> 2-Phospho-D-glycerate. 2-Phospho-D-glycerate <=> 3-Phospho-D-glycerate (R01518, EC 5.4.2.12). Catalysed by 2,3-bisphosphoglycerate-independent phosphoglycerate mutase: PF1959.
9. 2-Phospho-D-glycerate <=> Phosphoenolpyruvate. 2-Phospho-D-glycerate <=> Phosphoenolpyruvate + H2O (R00658, EC 4.2.1.11). Catalysed by enolase 1/2/3: PF0215, PF1641.
10. Phosphoenolpyruvate => Pyruvate. ATP + Pyruvate <=> ADP + Phosphoenolpyruvate (R00200, EC 2.7.1.40). Catalysed by pyruvate kinase: PF1188.

Serine biosynthesis, glycerate-3P => serine (module M00020, complete in this genome):
1. 3-Phospho-D-glycerate => 3-Phosphonooxypyruvate. 3-Phospho-D-glycerate + NAD+ <=> 3-Phosphonooxypyruvate + NADH + H+ (R01513, EC 1.1.1.95). Catalysed by D-3-phosphoglycerate dehydrogenase / 2-oxoglutarate reductase: PF1394.
2. 3-Phosphonooxypyruvate => O-Phospho-L-serine. O-Phospho-L-serine + 2-Oxoglutarate <=> 3-Phosphonooxypyruvate + L-Glutamate (R04173, EC 2.6.1.52). Catalysed by phosphoserine transaminase: PF1472.
3. O-Phospho-L-serine => L-Serine. O-Phospho-L-serine + H2O <=> L-Serine + Orthophosphate (R00582, EC 3.1.3.3). Catalysed by phosphoserine phosphatase: PF1921.

Citrate cycle, first carbon oxidation, oxaloacetate => 2-oxoglutarate (module M00010, complete in this genome):
1. Oxaloacetate + Acetyl-CoA <=> Citrate. Citrate + CoA <=> Acetyl-CoA + H2O + Oxaloacetate (R00351, EC 2.3.3.5). Catalysed by 2-methylcitrate synthase: PF0203.
2. Citrate => Isocitrate. Citrate <=> cis-Aconitate + H2O (R01325, EC 4.2.1.3). Catalysed by aconitate hydratase A / 2-methylisocitrate dehydratase: PF0201. Then: Isocitrate <=> cis-Aconitate + H2O (R01900, EC 4.2.1.3). Catalysed by aconitate hydratase A / 2-methylisocitrate dehydratase: PF0201. Alternatively: Citrate <=> Isocitrate (R01324, EC 4.2.1.3). Catalysed by aconitate hydratase A / 2-methylisocitrate dehydratase: PF0201.
3. Isocitrate => 2-Oxoglutarate. Isocitrate + NADP+ <=> Oxalosuccinate + NADPH + H+ (R01899, EC 1.1.1.42). Catalysed by isocitrate dehydrogenase: PF0202. Then: Oxalosuccinate <=> 2-Oxoglutarate + CO2 (R00268, EC 1.1.1.42). Catalysed by isocitrate dehydrogenase: PF0202. Alternatively: Isocitrate + NADP+ <=> 2-Oxoglutarate + CO2 + NADPH + H+ (R00267, EC 1.1.1.42). Catalysed by isocitrate dehydrogenase: PF0202.

Pentose phosphate pathway, archaea, fructose-6P => ribose-5P (module M00580, complete in this genome):
1. D-Fructose 6-phosphate <=> D-arabino-Hex-3-ulose 6-phosphate. D-arabino-Hex-3-ulose 6-phosphate <=> D-Fructose 6-phosphate (R05339, EC 5.3.1.27). Catalysed by 3-hexulose-6-phosphate synthase / 6-phospho-3-hexuloisomerase: PF0220.
2. D-arabino-Hex-3-ulose 6-phosphate <=> D-Ribulose 5-phosphate. D-Ribulose 5-phosphate + Formaldehyde <=> D-arabino-Hex-3-ulose 6-phosphate (R05338, EC 4.1.2.43). Catalysed by 3-hexulose-6-phosphate synthase / 6-phospho-3-hexuloisomerase: PF0220.
3. D-Ribulose 5-phosphate <=> D-Ribose 5-phosphate. D-Ribose 5-phosphate <=> D-Ribulose 5-phosphate (R01056, EC 5.3.1.6). Catalysed by ribose 5-phosphate isomerase A: PF1258.

Reductive pentose phosphate cycle (Calvin cycle) (module M00165, partly present):
1. CO2 + D-Ribulose 1,5-bisphosphate => 3-Phospho-D-glycerate. D-Ribulose 1,5-bisphosphate + CO2 + H2O <=> 2 3-Phospho-D-glycerate (R00024, EC 4.1.1.39). Catalysed by ribulose-bisphosphate carboxylase large chain: PF1156.
2. 3-Phospho-D-glycerate <=> 3-Phospho-D-glyceroyl phosphate. Reaction R01512 (PF1057), as in step 7 of module M00001.
3. 3-Phospho-D-glyceroyl phosphate <=> D-Glyceraldehyde 3-phosphate. Reaction R01061 (PF1874), as in step 6 of module M00001. Alternatively: Reaction R01063 (PF1874), as in step 6 of module M00001.
4. D-Glyceraldehyde 3-phosphate <=> Glycerone phosphate. Reaction R01015 (PF1920), as in step 5 of module M00001.
5. D-Glyceraldehyde 3-phosphate + Glycerone phosphate <=> D-Fructose 1,6-bisphosphate. Reaction R01068 (PF0613, PF1956), as in step 4 of module M00001.
6. D-Fructose 1,6-bisphosphate => D-Fructose 6-phosphate. D-Fructose 1,6-bisphosphate + H2O <=> D-Fructose 6-phosphate + Orthophosphate (R00762, EC 3.1.3.11). Catalysed by fructose 1,6-bisphosphate aldolase/phosphatase: PF0613.
7. D-Fructose 6-phosphate + D-Glyceraldehyde 3-phosphate <=> D-Erythrose 4-phosphate + D-Xylulose 5-phosphate (R01067, EC 2.2.1.1). Catalysed by transketolase: PF1688, PF1689.
8. D-Erythrose 4-phosphate + Glycerone phosphate => Sedoheptulose 1,7-bisphosphate. Sedoheptulose 1,7-bisphosphate <=> Glycerone phosphate + D-Erythrose 4-phosphate (R01829, EC 4.1.2.13). Catalysed by fructose-bisphosphate aldolase, class I: PF1956.
9. From the product of step 7: D-Erythrose 4-phosphate + D-Fructose 6-phosphate <=> Sedoheptulose 7-phosphate + D-Glyceraldehyde 3-phosphate. Reaction R08575. No gene is listed for this step.
10. From the product of step 8: Sedoheptulose 1,7-bisphosphate => Sedoheptulose 7-phosphate. Reaction R01845. No gene is listed for this step.
11. Sedoheptulose 7-phosphate + D-Glyceraldehyde 3-phosphate <=> D-Ribose 5-phosphate + D-Xylulose 5-phosphate (R01641, EC 2.2.1.1). Catalysed by transketolase: PF1688, PF1689.
12. D-Ribose 5-phosphate <=> D-Ribulose 5-phosphate. Reaction R01056 (PF1258), as in step 3 of module M00580.
13. From the product of step 11: D-Xylulose 5-phosphate <=> D-Ribulose 5-phosphate. Reaction R01529. No gene is listed for this step.
14. D-Ribulose 5-phosphate => D-Ribulose 1,5-bisphosphate. Reaction R01523. No gene is listed for this step.

Glycine cleavage system (module M00621, partly present):
1. Glycine + Lipoylprotein <=> [Protein]-S8-aminomethyldihydrolipoyllysine + CO2 (R03425, EC 1.4.4.2). Catalysed by glycine cleavage system P protein (glycine dehydrogenase) subunit 1: PF1999; glycine cleavage system P protein (glycine dehydrogenase) subunit 2: PF2000.
2. [Protein]-S8-aminomethyldihydrolipoyllysine + Tetrahydrofolate <=> Dihydrolipoylprotein + 5,10-Methylenetetrahydrofolate + Ammonia (R04125, EC 2.1.2.10). Catalysed by glycine cleavage system T protein (aminomethyltransferase): PF1341.
3. Dihydrolipoylprotein => Lipoylprotein. Reaction R03815. No gene is listed for this step.
4. From the substrate of step 2: Glycine + Tetrahydrofolate => Ammonia + 5,10-Methylenetetrahydrofolate. Glycine + Tetrahydrofolate + NAD+ <=> 5,10-Methylenetetrahydrofolate + Ammonia + CO2 + NADH + H+ (R01221, EC 1.4.1.27). Catalysed by glycine cleavage system P protein (glycine dehydrogenase) subunit 1: PF1999; glycine cleavage system P protein (glycine dehydrogenase) subunit 2: PF2000; glycine cleavage system T protein (aminomethyltransferase): PF1341; glycine cleavage system H protein: PF1492.

Propanoyl-CoA metabolism, propanoyl-CoA => succinyl-CoA (module M00741, partly present):
1. Propanoyl-CoA => (S)-Methylmalonyl-CoA. Reaction R01859. No gene is listed for this step.
2. (S)-Methylmalonyl-CoA => (R)-Methylmalonyl-CoA. (R)-Methylmalonyl-CoA <=> (S)-Methylmalonyl-CoA (R02765, EC 5.1.99.1). Catalysed by methylmalonyl-CoA/ethylmalonyl-CoA epimerase: PF1948.
3. (R)-Methylmalonyl-CoA <=> Succinyl-CoA (R00833, EC 5.4.99.2). Catalysed by methylmalonyl-CoA mutase, N-terminal domain: PF1477; methylmalonyl-CoA mutase, C-terminal domain: PF1946.

Further reactions:
- Fumarate <=> (S)-Malate. (S)-Malate <=> Fumarate + H2O (R01082, EC 4.2.1.2). Catalysed by fumarate hydratase subunit alpha: PF1755; fumarate hydratase subunit beta: PF1754.
- Acetoacetyl-CoA <=> Acetyl-CoA. 2 Acetyl-CoA <=> CoA + Acetoacetyl-CoA (R00238, EC 2.3.1.9). Catalysed by acetyl-CoA C-acetyltransferase: PF0973.
- Acetyl-CoA <=> Pyruvate. 2 Reduced ferredoxin + Acetyl-CoA + CO2 + 2 H+ <=> 2 Oxidized ferredoxin + Pyruvate + CoA (R01196, EC 1.2.7.1, 1.2.7.11). Catalysed by pyruvate ferredoxin oxidoreductase alpha subunit: PF0966; pyruvate ferredoxin oxidoreductase beta subunit: PF0965; pyruvate ferredoxin oxidoreductase delta subunit: PF0967; 2-oxoglutarate/2-oxoacid ferredoxin oxidoreductase subunit alpha: PF0754, PF1768, PF1771; 2-oxoglutarate/2-oxoacid ferredoxin oxidoreductase subunit beta: PF0753, PF1769, PF1772; 2-oxoisovalerate/pyruvate ferredoxin oxidoreductase gamma subunit: PF0971.
- Pyruvate => Phosphoenolpyruvate. ATP + Pyruvate + H2O <=> AMP + Phosphoenolpyruvate + Orthophosphate (R00199, EC 2.7.9.2). Catalysed by pyruvate, water dikinase: PF0043.
- Phosphoenolpyruvate => Oxaloacetate. Orthophosphate + Oxaloacetate <=> H2O + Phosphoenolpyruvate + CO2 (R00345, EC 4.1.1.31). Catalysed by phosphoenolpyruvate carboxylase: PF1975.
- (2S)-Ethylmalonyl-CoA <=> (2R)-Ethylmalonyl-CoA (R09979, EC 5.1.99.1). Catalysed by methylmalonyl-CoA/ethylmalonyl-CoA epimerase: PF1948.
- Succinyl-CoA <=> 2-Oxoglutarate. 2 Reduced ferredoxin + Succinyl-CoA + CO2 + 2 H+ <=> 2 Oxidized ferredoxin + 2-Oxoglutarate + CoA (R01197, EC 1.2.7.11, 1.2.7.3). Catalysed by 2-oxoglutarate/2-oxoacid ferredoxin oxidoreductase subunit alpha: PF0754, PF1768, PF1771; 2-oxoglutarate/2-oxoacid ferredoxin oxidoreductase subunit beta: PF0753, PF1769, PF1772; 2-oxoglutarate ferredoxin oxidoreductase subunit delta: PF1767; 2-oxoglutarate ferredoxin oxidoreductase subunit gamma: PF1770, PF1773.
- D-Ribulose 1,5-bisphosphate => 2-Phosphoglycolate + 3-Phospho-D-glycerate. D-Ribulose 1,5-bisphosphate + Oxygen <=> 3-Phospho-D-glycerate + 2-Phosphoglycolate (R03140, EC 4.1.1.39). Catalysed by ribulose-bisphosphate carboxylase large chain: PF1156.
- Glycine => L-Serine. 5,10-Methylenetetrahydrofolate + Glycine + H2O <=> Tetrahydrofolate + L-Serine (R00945, EC 2.1.2.1). Catalysed by glycine hydroxymethyltransferase: PF1778.
- D-Glycerate => 2-Phospho-D-glycerate. D-Glycerate + ATP <=> 2-Phospho-D-glycerate + ADP (R08572, EC 2.7.1.165). Catalysed by glycerate 2-kinase: PF0024.
- (S)-Malate <=> Pyruvate. (S)-Malate + NAD+ <=> Pyruvate + CO2 + NADH + H+ (R00214, EC 1.1.1.38). Catalysed by malate dehydrogenase (oxaloacetate-decarboxylating): PF1026.
- D-Ribose 5-phosphate <=> 5-Phospho-alpha-D-ribose 1-diphosphate. ATP + D-Ribose 5-phosphate <=> AMP + 5-Phospho-alpha-D-ribose 1-diphosphate (R01049, EC 2.7.6.1). Catalysed by ribose-phosphate pyrophosphokinase: PF0236.
- 2-Oxoglutarate <=> L-Glutamate. L-Glutamate + NADP+ + H2O <=> 2-Oxoglutarate + Ammonia + NADPH + H+ (R00248, EC 1.4.1.3). Catalysed by glutamate dehydrogenase (NAD(P)+): PF1602.
- (Z)-But-2-ene-1,2,3-tricarboxylate <=> (2S,3R)-3-Hydroxybutane-1,2,3-tricarboxylate. (2S,3R)-3-Hydroxybutane-1,2,3-tricarboxylate <=> (Z)-But-2-ene-1,2,3-tricarboxylate + H2O (R04425, EC 4.2.1.99). Catalysed by aconitate hydratase A / 2-methylisocitrate dehydratase: PF0201.
- D-Glyceraldehyde => D-Glycerate. D-Glyceraldehyde + H2O + Oxidized ferredoxin <=> D-Glycerate + H+ + Reduced ferredoxin (R08571, EC 1.2.7.5). Catalysed by aldehyde:ferredoxin oxidoreductase: PF0346, PF1203, PF1961.
- D-Glyceraldehyde 3-phosphate => 3-Phospho-D-glycerate. D-Glyceraldehyde 3-phosphate + NADP+ + H2O <=> 3-Phospho-D-glycerate + NADPH + H+ (R01058, EC 1.2.1.90). Catalysed by glyceraldehyde-3-phosphate dehydrogenase [NAD(P)+]: PF0755.
- D-Glyceraldehyde 3-phosphate => 3-Phospho-D-glycerate. D-Glyceraldehyde 3-phosphate + NAD+ + H2O <=> 3-Phospho-D-glycerate + NADH + H+ (R10860, EC 1.2.1.90). Catalysed by glyceraldehyde-3-phosphate dehydrogenase [NAD(P)+]: PF0755.
- alpha-D-Glucose 6-phosphate <=> beta-D-Fructose 6-phosphate (R02740, EC 5.3.1.9). Catalysed by glucose-6-phosphate isomerase, archaeal: PF0196.
- Ammonia => Carbamoyl phosphate. ATP + Ammonia + HCO3- <=> ADP + Carbamoyl phosphate + H2O (R00150, EC 2.7.2.2). Catalysed by carbamate kinase: PF0676.
- Formate => CO2. Formate + NAD+ <=> H+ + CO2 + NADH (R00519, EC 1.17.1.9). Catalysed by formate dehydrogenase major subunit: PF1521.
- Links beta-D-Glucose and D-Glucono-1,5-lactone. beta-D-Glucose + NAD+ <=> D-Glucono-1,5-lactone + NADH + H+ (R01520, EC 1.1.1.47). Catalysed by glucose 1-dehydrogenase: PF1853.
- Links beta-D-Glucose and D-Glucono-1,5-lactone. beta-D-Glucose + NADP+ <=> D-Glucono-1,5-lactone + NADPH + H+ (R01521, EC 1.1.1.47). Catalysed by glucose 1-dehydrogenase: PF1853.

Modules complete in this genome:
- Serine biosynthesis, glycerate-3P => serine (M00020)
- Citrate cycle, first carbon oxidation, oxaloacetate => 2-oxoglutarate (M00010)
- Glycolysis, core module involving three-carbon compounds (M00002)
- PRPP biosynthesis, ribose-5P => PRPP (M00005)
- Glycolysis (Embden-Meyerhof pathway), glucose => pyruvate (M00001)
- Pentose phosphate pathway, archaea, fructose-6P => ribose-5P (M00580)
- Pyruvate oxidation, pyruvate => acetyl-CoA (M00307)
